A KEGG organism pathway
Organism: Desulfosporosinus orientis (Prokaryotes > Bacteria > Clostridia > Desulfosporosinus) (part 6 of 7)
The steps and any description are KEGG's general ones. This genome's genes are matched to them by orthology.

## Further reactions
Guanosine 3',5'-bis(diphosphate) <=> GDP. Guanosine 3',5'-bis(diphosphate) + H2O <=> GDP + Diphosphate (R00336, EC 3.1.7.2). Catalysed by GTP diphosphokinase / guanosine-3',5'-bis(diphosphate) 3'-diphosphatase: Desor_0959.
GDP <=> GTP. GTP + Pyruvate <=> GDP + Phosphoenolpyruvate (R00430, EC 2.7.1.40). Catalysed by pyruvate kinase: Desor_2023, Desor_3217.
GTP <=> 3',5'-Cyclic GMP. GTP <=> 3',5'-Cyclic GMP + Diphosphate (R00434, EC 4.6.1.1). Catalysed by adenylate cyclase: Desor_3733.
Guanine <=> GMP. GMP + Diphosphate <=> Guanine + 5-Phospho-alpha-D-ribose 1-diphosphate (R01229, EC 2.4.2.22, 2.4.2.8). Catalysed by hypoxanthine phosphoribosyltransferase: Desor_0699; xanthine phosphoribosyltransferase: Desor_1484.
Xanthine <=> Xanthosine 5'-phosphate. Xanthosine 5'-phosphate + Diphosphate <=> Xanthine + 5-Phospho-alpha-D-ribose 1-diphosphate (R02142, EC 2.4.2.22, 2.4.2.8). Catalysed by hypoxanthine phosphoribosyltransferase: Desor_0699; xanthine phosphoribosyltransferase: Desor_1484.
Xanthosine 5'-phosphate <=> Xanthosine. Xanthosine 5'-phosphate + H2O <=> Xanthosine + Orthophosphate (R02719, EC 3.1.3.5). Catalysed by 5'/3'-nucleotidase: Desor_3336; 2',3'-cyclic-nucleotide 2'-phosphodiesterase / 3'-nucleotidase / 5'-nucleotidase: Desor_3760.
Xanthosine <=> Xanthine. Xanthosine + Orthophosphate <=> Xanthine + alpha-D-Ribose 1-phosphate (R02297, EC 2.4.2.1). Catalysed by purine-nucleoside phosphorylase: Desor_1067.
dGTP <=> dGMP. dGTP + H2O <=> dGMP + Diphosphate (R01855, EC 3.6.1.-). Catalysed by XTP/dITP diphosphohydrolase: Desor_5254.
dGTP <=> Deoxyguanosine. dGTP + H2O <=> Deoxyguanosine + Triphosphate (R01856, EC 3.1.5.1). Catalysed by dGTPase: Desor_4939.
Deoxyguanosine <=> dGMP. dGMP + H2O <=> Deoxyguanosine + Orthophosphate (R01968, EC 3.1.3.5). Catalysed by 5'/3'-nucleotidase: Desor_3336; 2',3'-cyclic-nucleotide 2'-phosphodiesterase / 3'-nucleotidase / 5'-nucleotidase: Desor_3760.
Deoxyguanosine <=> Guanine. Deoxyguanosine + Orthophosphate <=> Guanine + 2-Deoxy-D-ribose 1-phosphate (R01969, EC 2.4.2.1). Catalysed by purine-nucleoside phosphorylase: Desor_1067.
GTP <=> dGTP. GTP + Formate <=> dGTP + CO2 + H2O (R11633, EC 1.1.98.6). Catalysed by ribonucleoside-triphosphate reductase (formate): Desor_0479.
Tetrahydrofolate <=> Folinic acid. Folinic acid + L-Glutamate <=> Tetrahydrofolate + N-Formyl-L-glutamate (R03189, EC 2.1.2.5). Catalysed by glutamate formiminotransferase / 5-formyltetrahydrofolate cyclo-ligase: Desor_5015.
Folinic acid <=> 5,10-Methenyltetrahydrofolate. ATP + Folinic acid + H+ <=> ADP + Orthophosphate + 5,10-Methenyltetrahydrofolate (R02301, EC 6.3.3.2). Catalysed by glutamate formiminotransferase / 5-formyltetrahydrofolate cyclo-ligase: Desor_5015; 5-formyltetrahydrofolate cyclo-ligase: Desor_0658.
Tetrahydrofolate <=> 10-Formyltetrahydrofolate. L-Methionyl-tRNA + 10-Formyltetrahydrofolate <=> Tetrahydrofolate + N-Formylmethionyl-tRNA (R03940, EC 2.1.2.9). Catalysed by methionyl-tRNA formyltransferase: Desor_4735.
Tetrahydrofolate <=> 5,10-Methenyltetrahydrofolate. 5'-Phosphoribosylglycinamide + 5,10-Methenyltetrahydrofolate + H2O <=> 5'-Phosphoribosyl-N-formylglycinamide + Tetrahydrofolate (R04326, EC 2.1.2.2). Catalysed by phosphoribosylglycinamide formyltransferase 1: Desor_0712.
L-Methionine <=> Methanethiol. O-Acetyl-L-homoserine + Methanethiol <=> L-Methionine + Acetate (R00651, EC 2.5.1.49). Catalysed by O-acetylhomoserine (thiol)-lyase: Desor_0430.
Hydrogen sulfide <=> Thiosulfate. Thiosulfate + Menaquinol <=> Sulfite + Hydrogen sulfide + Menaquinone (R10149, EC 1.8.5.5). Catalysed by thiosulfate reductase / polysulfide reductase chain A: Desor_3577.
Thiosulfate <=> Sulfite. Thiosulfate + Cyanide ion <=> Sulfite + Thiocyanate (R01931, EC 2.8.1.1). Catalysed by thiosulfate sulfurtransferase: Desor_4533.
Adenosine <=> Adenine. Adenosine + Orthophosphate <=> Adenine + alpha-D-Ribose 1-phosphate (R01561, EC 2.4.2.1). Catalysed by purine-nucleoside phosphorylase: Desor_1067; purine-nucleoside/S-methyl-5'-thioadenosine phosphorylase / adenosine deaminase: Desor_4805.
AMP <=> Adenine. AMP + Diphosphate <=> Adenine + 5-Phospho-alpha-D-ribose 1-diphosphate (R00190, EC 2.4.2.7). Catalysed by adenine phosphoribosyltransferase: Desor_0958.
ATP <=> 3',5'-Cyclic AMP. ATP <=> 3',5'-Cyclic AMP + Diphosphate (R00089, EC 4.6.1.1). Catalysed by adenylate cyclase: Desor_3733.
dATP <=> dADP. dATP + Pyruvate <=> dADP + Phosphoenolpyruvate (R01138, EC 2.7.1.40). Catalysed by pyruvate kinase: Desor_2023, Desor_3217.
dADP <=> dAMP. ATP + dAMP <=> ADP + dADP (R01547, EC 2.7.4.3). Catalysed by adenylate kinase: Desor_0268.
dAMP <=> Deoxyadenosine. dAMP + H2O <=> Deoxyadenosine + Orthophosphate (R02088, EC 3.1.3.5). Catalysed by 5'/3'-nucleotidase: Desor_3336; 2',3'-cyclic-nucleotide 2'-phosphodiesterase / 3'-nucleotidase / 5'-nucleotidase: Desor_3760.
Deoxyadenosine <=> Adenine. Deoxyadenosine + Orthophosphate <=> Adenine + 2-Deoxy-D-ribose 1-phosphate (R02557, EC 2.4.2.1). Catalysed by purine-nucleoside phosphorylase: Desor_1067.
ATP <=> dATP. ATP + Formate <=> dATP + CO2 + H2O (R11634, EC 1.1.98.6). Catalysed by ribonucleoside-triphosphate reductase (formate): Desor_0479.
Sulfite <=> Sulfate. Sulfite + Quinone + H2O <=> Sulfate + Hydroquinone (R11487, EC 1.8.5.6). Catalysed by sulfite dehydrogenase (quinone) subunit SoeB: Desor_2362.
Dimethyl sulfide <=> Dimethyl sulfoxide. Dimethyl sulfide + Menaquinone + H2O <=> Dimethyl sulfoxide + Menaquinol (R09501, EC 1.8.5.3). Catalysed by dimethyl sulfoxide reductase iron-sulfur subunit: Desor_3108; dimethyl sulfoxide reductase membrane subunit: Desor_3109; anaerobic dimethyl sulfoxide reductase subunit A: Desor_3107.
Cob(I)yrinate a,c diamide <=> Adenosyl cobyrinate a,c diamide. Cob(I)yrinate a,c diamide + ATP <=> Adenosyl cobyrinate a,c diamide + Triphosphate (R05220, EC 2.5.1.17). Catalysed by cob(I)alamin adenosyltransferase: Desor_0405, Desor_1532, Desor_2796, Desor_3366, Desor_4215.
Aminoimidazole ribotide <=> 5-Hydroxybenzimidazole. Aminoimidazole ribotide + S-Adenosyl-L-methionine + Reduced acceptor <=> 5-Hydroxybenzimidazole + 5'-Deoxyadenosine + L-Methionine + Formate + Ammonia + Orthophosphate + Acceptor (R11919, EC 4.1.99.23). Catalysed by 5-hydroxybenzimidazole synthase: Desor_2648, Desor_2649.
5-Hydroxybenzimidazole <=> 5-Methoxybenzimidazole. S-Adenosyl-L-methionine + 5-Hydroxybenzimidazole <=> S-Adenosyl-L-homocysteine + 5-Methoxybenzimidazole (R12854, EC 2.1.1.405). Catalysed by 5-hydroxybenzimidazole ribotide O-methyltransferase: Desor_2488.
5-Methoxybenzimidazole <=> 5-Methoxy-6-methylbenzimidazole (R12855). Catalysed by 5-methoxybenzimidazole methyltransferase: Desor_2489.
5-Methoxy-6-methylbenzimidazole <=> Dimethylbenzimidazole (R12856). Catalysed by 5-methoxy-6-methylbenzimidazole methyltransferase: Desor_2490.
1-(5'-Phosphoribosyl)-5-amino-4-imidazolecarboxamide <=> 5-Amino-4-imidazolecarboxyamide. 1-(5'-Phosphoribosyl)-5-amino-4-imidazolecarboxamide + Diphosphate <=> 5-Amino-4-imidazolecarboxyamide + 5-Phospho-alpha-D-ribose 1-diphosphate (R04378, EC 2.4.2.7). Catalysed by adenine phosphoribosyltransferase: Desor_0958.
Hypoxanthine <=> Adenine. Adenine + H2O <=> Hypoxanthine + Ammonia (R01244, EC 3.5.4.2). Catalysed by adenine deaminase: Desor_1386.
Hypoxanthine <=> Deoxyinosine. Deoxyinosine + Orthophosphate <=> Hypoxanthine + 2-Deoxy-D-ribose 1-phosphate (R02748, EC 2.4.2.1). Catalysed by purine-nucleoside phosphorylase: Desor_1067.
IMP <=> Hypoxanthine. IMP + Diphosphate <=> Hypoxanthine + 5-Phospho-alpha-D-ribose 1-diphosphate (R01132, EC 2.4.2.8). Catalysed by hypoxanthine phosphoribosyltransferase: Desor_0699.
Dimethylallyl diphosphate <=> tRNA containing 6-isopentenyladenosine. Dimethylallyl diphosphate + tRNA adenine <=> Diphosphate + tRNA containing 6-isopentenyladenosine (R01122, EC 2.5.1.75). Catalysed by tRNA dimethylallyltransferase: Desor_3204.
3-Methyl-2-oxobutanoic acid <=> L-Valine. L-Valine + Pyruvate <=> 3-Methyl-2-oxobutanoic acid + L-Alanine (R01215, EC 2.6.1.66). Catalysed by alanine-synthesizing transaminase: Desor_4266.
3-Methyl-2-oxobutanoic acid <=> L-Valine. L-Valine + H2O + NAD+ <=> 3-Methyl-2-oxobutanoic acid + Ammonia + NADH + H+ (R01434, EC 1.4.1.9). Catalysed by leucine dehydrogenase: Desor_1054.
2-Oxobutanoate <=> Propanoyl-CoA. 2 Oxidized ferredoxin + 2-Oxobutanoate + CoA <=> 2 Reduced ferredoxin + Propanoyl-CoA + CO2 + 2 H+ (R01199, EC 1.2.7.1). Catalysed by pyruvate ferredoxin oxidoreductase alpha subunit: Desor_4591; pyruvate ferredoxin oxidoreductase beta subunit: Desor_4590; pyruvate ferredoxin oxidoreductase delta subunit: Desor_4592; pyruvate ferredoxin oxidoreductase gamma subunit: Desor_4589.
(S)-3-Methyl-2-oxopentanoic acid <=> L-Isoleucine. L-Isoleucine + NAD+ + H2O <=> (S)-3-Methyl-2-oxopentanoic acid + Ammonia + NADH + H+ (R02196, EC 1.4.1.9). Catalysed by leucine dehydrogenase: Desor_1054.
D-Fructose <=> D-Fructose 6-phosphate. ATP + D-Fructose <=> ADP + D-Fructose 6-phosphate (R00760, EC 2.7.1.1). Catalysed by hexokinase: Desor_4530.
D-Fructose 1-phosphate <=> Glycerone phosphate. D-Fructose 1-phosphate <=> Glycerone phosphate + D-Glyceraldehyde (R02568, EC 4.1.2.13). Catalysed by fructose-bisphosphate aldolase, class II: Desor_5543.
beta-D-Glucose <=> beta-D-Glucose 6-phosphate. ATP + beta-D-Glucose <=> ADP + beta-D-Glucose 6-phosphate (R01600, EC 2.7.1.1). Catalysed by hexokinase: Desor_4530.
CTP <=> CMP. CTP + H2O <=> CMP + Diphosphate (R00515, EC 3.6.1.-). Catalysed by nucleoside triphosphate pyrophosphatase: Desor_5215.
CMP <=> Cytidine. CMP + H2O <=> Cytidine + Orthophosphate (R00511, EC 3.1.3.5). Catalysed by 5'/3'-nucleotidase: Desor_3336; 2',3'-cyclic-nucleotide 2'-phosphodiesterase / 3'-nucleotidase / 5'-nucleotidase: Desor_3760.
Cytidine <=> Uridine. Cytidine + H2O <=> Uridine + Ammonia (R01878, EC 3.5.4.5). Catalysed by cytidine deaminase: Desor_4995.
Cytidine <=> Cytosine. Cytidine + Orthophosphate <=> Cytosine + alpha-D-Ribose 1-phosphate (R02296, EC 2.4.2.2). Catalysed by pyrimidine-nucleoside phosphorylase: Desor_1068.
CMP <=> Cytidine. ATP + Cytidine <=> ADP + CMP (R00513, EC 2.7.1.48). Catalysed by uridine kinase: Desor_3413.
CMP <=> Cytidine. UTP + Cytidine <=> UDP + CMP (R00516). Catalysed by uridine kinase: Desor_3413.
CMP <=> Cytidine. GTP + Cytidine <=> GDP + CMP (R00517, EC 2.7.1.48). Catalysed by uridine kinase: Desor_3413.
CMP <=> Cytidine. dATP + Cytidine <=> dADP + CMP (R01548). Catalysed by uridine kinase: Desor_3413.
CMP <=> Cytidine. dGTP + Cytidine <=> dGDP + CMP (R02091). Catalysed by uridine kinase: Desor_3413.
CMP <=> Cytidine. dCTP + Cytidine <=> dCDP + CMP (R02371). Catalysed by uridine kinase: Desor_3413.
CMP <=> Cytidine. dUTP + Cytidine <=> dUDP + CMP (R02372). Catalysed by uridine kinase: Desor_3413.
CDP <=> CMP. ATP + CMP <=> ADP + CDP (R00512, EC 2.7.4.25). Catalysed by CMP/dCMP kinase: Desor_1156.
dUDP <=> dUMP. ATP + dUMP <=> ADP + dUDP (R02098, EC 2.7.4.9). Catalysed by dTMP kinase: Desor_3377.
dUMP <=> dCMP. dCMP + H2O <=> dUMP + Ammonia (R01663, EC 3.5.4.12). Catalysed by dCMP deaminase: Desor_5529.
dUTP <=> UTP. UTP + Formate <=> dUTP + CO2 + H2O (R11635, EC 1.1.98.6). Catalysed by ribonucleoside-triphosphate reductase (formate): Desor_0479.
CTP <=> dCTP. CTP + Formate <=> dCTP + CO2 + H2O (R11636, EC 1.1.98.6). Catalysed by ribonucleoside-triphosphate reductase (formate): Desor_0479.
L-Lysine <=> (3S)-3,6-Diaminohexanoate (R00461, EC 5.4.3.2). Catalysed by lysine 2,3-aminomutase: Desor_2831, Desor_4631.
(S)-5-Amino-3-oxohexanoic acid <=> L-3-Aminobutyryl-CoA. (S)-5-Amino-3-oxohexanoic acid + Acetyl-CoA <=> L-3-Aminobutyryl-CoA + Acetoacetate (R10564, EC 2.3.1.247). Catalysed by 3-keto-5-aminohexanoate cleavage enzyme: Desor_2356.
L-Lysine <=> (2R,3R)-3-Methylornithine (R10010, EC 5.4.99.58). Catalysed by methylornithine synthase: Desor_1148, Desor_1623, Desor_3055.
(2R,3R)-3-Methylornithine <=> (2R,3R)-3-Methylornithinyl-N6-lysine. L-Lysine + (2R,3R)-3-Methylornithine + ATP <=> (2R,3R)-3-Methylornithinyl-N6-lysine + Products of ATP breakdown (R10011, EC 6.3.2.59). Catalysed by 3-methylornithine--L-lysine ligase: Desor_1624, Desor_3053.
(2R,3R)-3-Methylornithinyl-N6-lysine <=> (2R,3R)-3-Methylglutamyl-5-semialdehyde-N6-lysine. (2R,3R)-3-Methylornithinyl-N6-lysine + NAD+ + H2O <=> (2R,3R)-3-Methylglutamyl-5-semialdehyde-N6-lysine + Ammonia + NADH + H+ (R10012, EC 1.4.1.-). Catalysed by 3-methylornithyl-N6-L-lysine dehydrogenase: Desor_1625.
Glutaryl-CoA <=> Glutaconyl-1-CoA. Glutaryl-CoA + Acceptor <=> Glutaconyl-1-CoA + Reduced acceptor (R05579, EC 1.3.99.32). Catalysed by glutaryl-CoA dehydrogenase (non-decarboxylating): Desor_1180, Desor_1198, Desor_2984.
Glutaconyl-1-CoA <=> Crotonoyl-CoA. Glutaconyl-1-CoA <=> Crotonoyl-CoA + CO2 (R03028, EC 7.2.4.5). Catalysed by glutaconyl-CoA decarboxylase subunit alpha: Desor_1189, Desor_1195, Desor_1197; carboxybiotin decarboxylase: Desor_1187, Desor_1193, Desor_1200, Desor_4457.
L-Serine <=> D-Serine (R00589, EC 5.1.1.10). Catalysed by amino-acid racemase: Desor_3615.
D-Serine <=> Pyruvate. D-Serine <=> Pyruvate + Ammonia (R00221, EC 4.3.1.18). Catalysed by D-serine dehydratase: Desor_2835.
L-Serine <=> Dehydroalanine. L-Serine <=> Dehydroalanine + H2O (R00590, EC 4.3.1.17). Catalysed by L-serine dehydratase: Desor_0452, Desor_4717, Desor_4718.
L-Serine <=> 5,10-Methylenetetrahydromethanopterin. L-Serine + 5,6,7,8-Tetrahydromethanopterin <=> 5,10-Methylenetetrahydromethanopterin + Glycine + H2O (R09099, EC 2.1.2.1). Catalysed by glycine hydroxymethyltransferase: Desor_5531.
Uroporphyrinogen I <=> Coproporphyrinogen I. Uroporphyrinogen I <=> Coproporphyrinogen I + 4 CO2 (R04972, EC 4.1.1.37). Catalysed by uroporphyrinogen decarboxylase: Desor_1557, Desor_1608, Desor_2501, Desor_2622, Desor_2865.
Hydroxyproline <=> L-1-Pyrroline-3-hydroxy-5-carboxylate. Hydroxyproline + NAD+ <=> L-1-Pyrroline-3-hydroxy-5-carboxylate + NADH + H+ (R03291, EC 1.5.1.2). Catalysed by pyrroline-5-carboxylate reductase: Desor_3540.
Hydroxyproline <=> L-1-Pyrroline-3-hydroxy-5-carboxylate. Hydroxyproline + NADP+ <=> L-1-Pyrroline-3-hydroxy-5-carboxylate + NADPH + H+ (R03293, EC 1.5.1.2). Catalysed by pyrroline-5-carboxylate reductase: Desor_3540.
Hydroxyproline <=> (S)-1-Pyrroline-5-carboxylate. Hydroxyproline <=> (S)-1-Pyrroline-5-carboxylate + H2O (R11819, EC 4.2.1.172). Catalysed by trans-4-hydroxy-L-proline dehydratase: Desor_3978.
alpha-D-Ribose 1-phosphate <=> D-Ribose 5-phosphate (R01057, EC 5.4.2.2, 5.4.2.7). Catalysed by phosphoglucomutase: Desor_3292; phosphopentomutase: Desor_1066.
UMP <=> UTP. UTP + H2O <=> UMP + Diphosphate (R00662, EC 3.6.1.-). Catalysed by nucleoside triphosphate pyrophosphatase: Desor_5215.
UMP <=> Uridine. UMP + H2O <=> Uridine + Orthophosphate (R00963, EC 3.1.3.5). Catalysed by 5'/3'-nucleotidase: Desor_3336; 2',3'-cyclic-nucleotide 2'-phosphodiesterase / 3'-nucleotidase / 5'-nucleotidase: Desor_3760.
UMP <=> Uracil. UMP + Diphosphate <=> Uracil + 5-Phospho-alpha-D-ribose 1-diphosphate (R00966, EC 2.4.2.9). Catalysed by uracil phosphoribosyltransferase: Desor_5530; pyrimidine operon attenuation protein / uracil phosphoribosyltransferase: Desor_4785.
UMP <=> Uridine. UTP + Uridine <=> UDP + UMP (R00967). Catalysed by uridine kinase: Desor_3413.
UMP <=> Uridine. GTP + Uridine <=> GDP + UMP (R00968, EC 2.7.1.48). Catalysed by uridine kinase: Desor_3413.
UMP <=> Uridine. ITP + Uridine <=> IDP + UMP (R00970). Catalysed by uridine kinase: Desor_3413.
UMP <=> Uridine. dGTP + Uridine <=> dGDP + UMP (R01880). Catalysed by uridine kinase: Desor_3413.
UMP <=> Uridine. dTTP + Uridine <=> dTDP + UMP (R02097). Catalysed by uridine kinase: Desor_3413.
UMP <=> Uridine. dCTP + Uridine <=> dCDP + UMP (R02327). Catalysed by uridine kinase: Desor_3413.
UMP <=> Uridine. dUTP + Uridine <=> dUDP + UMP (R02332). Catalysed by uridine kinase: Desor_3413.
Thiamin diphosphate <=> Thiamin monophosphate. Thiamin diphosphate + H2O <=> Thiamin monophosphate + Orthophosphate (R00615, EC 3.6.1.-). Catalysed by ribosome biogenesis GTPase / thiamine phosphate phosphatase: Desor_4725.
Thiamin diphosphate <=> Thiamin triphosphate. Thiamin diphosphate + ADP <=> Thiamin triphosphate + AMP (R11319, EC 2.7.4.3). Catalysed by adenylate kinase: Desor_0268.
1-Phosphatidyl-D-myo-inositol <=> Inositol 1-phosphate. 1-Phosphatidyl-D-myo-inositol + H2O <=> Inositol 1-phosphate + 1,2-Diacyl-sn-glycerol (R03332, EC 3.1.4.3). Catalysed by phospholipase C: Desor_3232.
Menaquinone <=> Menaquinol. Menaquinone + H+ + NADH <=> Menaquinol + NAD+ (R02964, EC 1.6.5.2). Catalysed by NAD(P)H dehydrogenase (quinone): Desor_2351.
2-Polyprenyl-6-methoxy-1,4-benzoquinone <=> 2-Polyprenyl-3-methyl-6-methoxy-1,4-benzoquinone. 2-Polyprenyl-6-methoxy-1,4-benzoquinone + S-Adenosyl-L-methionine <=> 2-Polyprenyl-3-methyl-6-methoxy-1,4-benzoquinone + S-Adenosyl-L-homocysteine (R08774). Catalysed by demethylmenaquinone methyltransferase / 2-methoxy-6-polyprenyl-1,4-benzoquinol methylase: Desor_3431.
Links Ubiquinol and Ubiquinone. 2 Ubiquinol + Oxygen + 4 H+ <=> 2 Ubiquinone + 2 H2O + 4 H+ (R11325, EC 7.1.1.7). Catalysed by cytochrome bd ubiquinol oxidase subunit I: Desor_1991; cytochrome bd ubiquinol oxidase subunit II: Desor_1992.
L-Aspartate 4-semialdehyde <=> L-Homocysteine. Hydrogen sulfide + L-Aspartate 4-semialdehyde + 2 Reduced ferredoxin + 2 H+ <=> L-Homocysteine + H2O + 2 Oxidized ferredoxin (R12505, EC 2.8.1.16). Catalysed by L-aspartate semialdehyde sulfurtransferase: Desor_0315; L-aspartate semialdehyde sulfurtransferase ferredoxin: Desor_0316.
meso-2,6-Diaminoheptanedioate <=> UDP-N-acetylmuramoyl-L-alanyl-gamma-D-glutamyl-meso-2,6-diaminopimelate. ATP + UDP-N-acetylmuramoyl-L-alanyl-D-glutamate + meso-2,6-Diaminoheptanedioate <=> ADP + Orthophosphate + UDP-N-acetylmuramoyl-L-alanyl-gamma-D-glutamyl-meso-2,6-diaminopimelate (R02788, EC 6.3.2.13). Catalysed by UDP-N-acetylmuramoyl-L-alanyl-D-glutamate--2,6-diaminopimelate ligase: Desor_4824.
UDP-N-acetylmuramoyl-L-alanyl-gamma-D-glutamyl-meso-2,6-diaminopimelate <=> UDP-N-acetylmuramoyl-L-alanyl-D-glutamyl-6-carboxy-L-lysyl-D-alanyl-D-alanine. ATP + UDP-N-acetylmuramoyl-L-alanyl-gamma-D-glutamyl-meso-2,6-diaminopimelate + D-Alanyl-D-alanine <=> ADP + Orthophosphate + UDP-N-acetylmuramoyl-L-alanyl-D-glutamyl-6-carboxy-L-lysyl-D-alanyl-D-alanine (R04617, EC 6.3.2.10). Catalysed by UDP-N-acetylmuramoyl-tripeptide--D-alanyl-D-alanine ligase: Desor_4823.
UDP-N-acetylmuramoyl-L-alanyl-D-glutamyl-6-carboxy-L-lysyl-D-alanyl-D-alanine <=> Undecaprenyl-diphospho-N-acetylmuramoyl-L-alanyl-D-glutamyl-meso-2,6-diaminopimeloyl-D-alanyl-D-alanine. UDP-N-acetylmuramoyl-L-alanyl-D-glutamyl-6-carboxy-L-lysyl-D-alanyl-D-alanine + di-trans,poly-cis-Undecaprenyl phosphate <=> UMP + Undecaprenyl-diphospho-N-acetylmuramoyl-L-alanyl-D-glutamyl-meso-2,6-diaminopimeloyl-D-alanyl-D-alanine (R05630, EC 2.7.8.13). Catalysed by phospho-N-acetylmuramoyl-pentapeptide-transferase: Desor_4822.
Undecaprenyl-diphospho-N-acetylmuramoyl-L-alanyl-D-glutamyl-meso-2,6-diaminopimeloyl-D-alanyl-D-alanine <=> Undecaprenyl-diphospho-N-acetylmuramoyl-(N-acetylglucosamine)-L-alanyl-D-glutamyl-meso-2,6-diaminopimeloyl-D-alanyl-D-alanine. Undecaprenyl-diphospho-N-acetylmuramoyl-L-alanyl-D-glutamyl-meso-2,6-diaminopimeloyl-D-alanyl-D-alanine + UDP-N-acetyl-alpha-D-glucosamine <=> Undecaprenyl-diphospho-N-acetylmuramoyl-(N-acetylglucosamine)-L-alanyl-D-glutamyl-meso-2,6-diaminopimeloyl-D-alanyl-D-alanine + UDP (R05032, EC 2.4.1.227). Catalysed by UDP-N-acetylglucosamine--N-acetylmuramyl-(pentapeptide) pyrophosphoryl-undecaprenol N-acetylglucosamine transferase: Desor_4818.
Sucrose <=> D-Glucose + D-Fructose. Sucrose + H2O <=> D-Fructose + D-Glucose (R00801, EC 3.2.1.20). Catalysed by alpha-glucosidase: Desor_2280.
D-Glucuronolactone <=> D-Glucarate. D-Glucuronolactone + NAD+ + 2 H2O <=> D-Glucarate + NADH + H+ (R02957, EC 1.2.1.3). Catalysed by aldehyde dehydrogenase (NAD+): Desor_4311.
Indole-3-acetaldehyde <=> Indole-3-acetate. Indole-3-acetaldehyde + NAD+ + H2O <=> Indole-3-acetate + NADH + H+ (R02678, EC 1.2.1.3). Catalysed by aldehyde dehydrogenase (NAD+): Desor_4311.
Phenylacetyl-CoA <=> Phenylacetic acid. Phenylacetyl-CoA + H2O <=> Phenylacetic acid + CoA (R09840, EC 3.1.2.-). Catalysed by acyl-CoA thioesterase: Desor_3648.
Nicotinate D-ribonucleotide <=> Nicotinate. Nicotinate D-ribonucleotide + Diphosphate + ADP + Orthophosphate <=> Nicotinate + 5-Phospho-alpha-D-ribose 1-diphosphate + ATP + H2O + H+ (R01724, EC 6.3.4.21). Catalysed by nicotinate phosphoribosyltransferase: Desor_0298.
Nicotinate <=> 6-Hydroxynicotinate. Nicotinate + NADP+ + H2O <=> 6-Hydroxynicotinate + NADPH + H+ (R01720, EC 1.17.1.5). Catalysed by nicotinate dehydrogenase small FeS subunit: Desor_1381; nicotinate dehydrogenase large molybdopterin subunit: Desor_0445, Desor_1382; nicotinate dehydrogenase medium molybdopterin subunit: Desor_0446.
Nicotinate D-ribonucleotide <=> Deamino-NAD+. Deamino-NAD+ + H2O <=> AMP + Nicotinate D-ribonucleotide (R03004, EC 3.6.1.22). Catalysed by NAD+ diphosphatase: Desor_2468, Desor_3854.
Nicotinate D-ribonucleotide <=> Nicotinate D-ribonucleoside. Nicotinate D-ribonucleotide + H2O <=> Nicotinate D-ribonucleoside + Orthophosphate (R03346, EC 3.1.3.5). Catalysed by 5'/3'-nucleotidase: Desor_3336; 2',3'-cyclic-nucleotide 2'-phosphodiesterase / 3'-nucleotidase / 5'-nucleotidase: Desor_3760.
Nicotinate D-ribonucleoside <=> Nicotinate. Nicotinate D-ribonucleoside + Orthophosphate <=> Nicotinate + alpha-D-Ribose 1-phosphate + H+ (R02295, EC 2.4.2.1). Catalysed by purine-nucleoside phosphorylase: Desor_1067.
NAD+ <=> NADP+. ATP + NAD+ <=> ADP + NADP+ (R00104, EC 2.7.1.23). Catalysed by NAD+ kinase: Desor_1048.
dGDP <=> dGTP. dGTP + Pyruvate <=> dGDP + Phosphoenolpyruvate (R01858, EC 2.7.1.40). Catalysed by pyruvate kinase: Desor_2023, Desor_3217.
dGDP <=> dGMP. ATP + dGMP <=> ADP + dGDP (R02090, EC 2.7.4.8). Catalysed by guanylate kinase: Desor_4748.
dCDP <=> dCMP. ATP + dCMP <=> ADP + dCDP (R01665, EC 2.7.4.25). Catalysed by CMP/dCMP kinase: Desor_1156.
4-Methyl-2-oxopentanoate <=> L-Leucine. L-Leucine + H2O + NAD+ <=> 4-Methyl-2-oxopentanoate + Ammonia + NADH + H+ (R01088, EC 1.4.1.9). Catalysed by leucine dehydrogenase: Desor_1054.
L-Alanine <=> Pyruvate. L-Alanine + NAD+ + H2O <=> Pyruvate + Ammonia + NADH + H+ (R00396, EC 1.4.1.1). Catalysed by alanine dehydrogenase: Desor_1062.
L-Alanine <=> L-Aspartate. L-Aspartate <=> L-Alanine + CO2 (R00397, EC 4.1.1.12). Catalysed by aspartate 4-decarboxylase: Desor_4048.
L-Alanine <=> D-Alanine (R00401, EC 5.1.1.1). Catalysed by alanine racemase: Desor_0521, Desor_5546.
Formylmethanofuran <=> Formate. Formylmethanofuran + H2O <=> Formate + Methanofuran (R08060, EC 1.2.7.12). Catalysed by formylmethanofuran dehydrogenase subunit E: Desor_0484.
Formate <=> CO2. Formate + NAD+ <=> H+ + CO2 + NADH (R00519, EC 1.17.1.9). Catalysed by formate dehydrogenase iron-sulfur subunit: Desor_4948; formate dehydrogenase subunit gamma: Desor_5079.
Formate <=> CO2. Formate + Coenzyme F420 <=> CO2 + Reduced coenzyme F420 (R10797, EC 1.17.98.3). Catalysed by formate dehydrogenase (coenzyme F420) beta subunit: Desor_2815; formate dehydrogenase (coenzyme F420) alpha subunit: Desor_0108, Desor_3508.
L-Citrulline <=> L-Arginine. L-Arginine + H2O <=> L-Citrulline + Ammonia (R00552, EC 3.5.3.6). Catalysed by arginine deiminase: Desor_4042.
L-Arginine <=> D-Arginine (R00567, EC 5.1.1.10). Catalysed by amino-acid racemase: Desor_3615.
Indole <=> L-Tryptophan. L-Tryptophan + H2O <=> Indole + Pyruvate + Ammonia (R00673, EC 4.1.99.1). Catalysed by tryptophanase: Desor_2544.
Indole <=> L-Tryptophan. L-Serine + Indole <=> L-Tryptophan + H2O (R00674, EC 4.2.1.20). Catalysed by tryptophan synthase alpha chain: Desor_0601; tryptophan synthase beta chain: Desor_0600, Desor_0982.
Pyridoxamine phosphate <=> Pyridoxamine. ATP + Pyridoxamine <=> ADP + Pyridoxamine phosphate (R02493, EC 2.7.1.35). Catalysed by pyridoxine kinase: Desor_4548.
O-Phospho-L-serine <=> L-Cysteine. O-Phospho-L-serine + Hydrogen sulfide <=> L-Cysteine + Orthophosphate (R07274, EC 2.5.1.47). Catalysed by cysteine synthase: Desor_0918, Desor_1366, Desor_2520, Desor_4071.
Thymine <=> Thymidine. Thymidine + Orthophosphate <=> Thymine + 2-Deoxy-D-ribose 1-phosphate (R01570, EC 2.4.2.2). Catalysed by pyrimidine-nucleoside phosphorylase: Desor_1068.
dTTP <=> dTMP. dTTP + H2O <=> dTMP + Diphosphate (R11323, EC 3.6.1.-). Catalysed by nucleoside triphosphate pyrophosphatase: Desor_5215.
Thymidine <=> dTMP. dTMP + H2O <=> Thymidine + Orthophosphate (R01569, EC 3.1.3.5). Catalysed by 5'/3'-nucleotidase: Desor_3336; 2',3'-cyclic-nucleotide 2'-phosphodiesterase / 3'-nucleotidase / 5'-nucleotidase: Desor_3760.
7,8-Diaminononanoate <=> 8-Amino-7-(carboxyamino)nonanoate. 7,8-Diaminononanoate + CO2 <=> 8-Amino-7-(carboxyamino)nonanoate (R12933, EC 6.3.3.3). Catalysed by dethiobiotin synthetase: Desor_2672.
3-Hydroxypimeloyl-CoA <=> 3-Oxopimeloyl-CoA. 3-Hydroxypimeloyl-CoA + NAD+ <=> 3-Oxopimeloyl-CoA + NADH + H+ (R05305, EC 1.1.1.35). Catalysed by 3-hydroxyacyl-CoA dehydrogenase: Desor_0851, Desor_0873, Desor_1504.
3-Oxopimeloyl-CoA <=> Glutaryl-CoA. 3-Oxopimeloyl-CoA + CoA <=> Glutaryl-CoA + Acetyl-CoA (R05586, EC 2.3.1.16). Catalysed by acetyl-CoA acyltransferase: Desor_0852, Desor_0874, Desor_1227, Desor_1505, Desor_1757, Desor_2972, Desor_3957.
Biotin <=> Biotinyl-5'-AMP. ATP + Biotin <=> Diphosphate + Biotinyl-5'-AMP (R01074, EC 6.3.4.15). Catalysed by BirA family transcriptional regulator, biotin operon repressor / biotin---[acetyl-CoA-carboxylase] ligase: Desor_0090, Desor_1174, Desor_1179.
Biotinyl-5'-AMP <=> Holo-[carboxylase]. Biotinyl-5'-AMP + Apo-[carboxylase] <=> AMP + Holo-[carboxylase] (R05145, EC 6.3.4.15). Catalysed by BirA family transcriptional regulator, biotin operon repressor / biotin---[acetyl-CoA-carboxylase] ligase: Desor_0090, Desor_1174, Desor_1179.
Allantoate <=> (S)-Ureidoglycine. Allantoate + H2O <=> (S)-Ureidoglycine + Ammonia + CO2 (R02423, EC 3.5.3.9). Catalysed by allantoate deiminase: Desor_5399.
(S)-Ureidoglycine <=> (S)-Ureidoglycolate. (S)-Ureidoglycine + H2O <=> (S)-Ureidoglycolate + Ammonia (R05554, EC 3.5.3.26). Catalysed by (S)-ureidoglycine aminohydrolase: Desor_5400.
(S)-Ureidoglycolate <=> Urea. (S)-Ureidoglycolate <=> Glyoxylate + Urea (R00776, EC 4.3.2.3). Catalysed by ureidoglycolate lyase: Desor_5398.
HCO3- <=> CO2. HCO3- + H+ <=> CO2 + H2O (R10092, EC 4.2.1.1). Catalysed by carbonic anhydrase: Desor_2058, Desor_5272.
Maltose <=> D-Glucose. Maltose + H2O <=> 2 D-Glucose (R00028, EC 3.2.1.20). Catalysed by alpha-glucosidase: Desor_2280.
S-Adenosyl-L-homocysteine <=> S-Inosyl-L-homocysteine. S-Adenosyl-L-homocysteine + H2O <=> S-Inosyl-L-homocysteine + Ammonia (R00193, EC 3.5.4.28). Catalysed by 5-methylthioadenosine/S-adenosylhomocysteine deaminase: Desor_1385, Desor_4693.
Reduced FMN <=> FMN. Reduced FMN + NADP+ <=> FMN + NADPH + H+ (R05706, EC 1.5.1.38). Catalysed by FMN reductase (NADPH): Desor_2748.
Methylamine <=> N-Methyl-L-glutamate. Methylamine + L-Glutamate <=> Ammonia + N-Methyl-L-glutamate (R01586, EC 2.1.1.21). Catalysed by methylamine---glutamate N-methyltransferase subunit C: Desor_2457, Desor_5230.
Trimethylamine <=> Betaine. Acetyl phosphate + Trimethylamine + Thioredoxin disulfide + H2O <=> Betaine + Orthophosphate + Thioredoxin (R07228, EC 1.21.4.4). Catalysed by glycine/sarcosine/betaine reductase complex component A: Desor_1546, Desor_1547, Desor_2136, Desor_2760, Desor_2761; glycine/sarcosine/betaine reductase complex component C subunit alpha: Desor_2138, Desor_2763; glycine/sarcosine/betaine reductase complex component C subunit beta: Desor_1548, Desor_2137, Desor_2762; betaine reductase complex component B subunit alpha: Desor_2140; betaine reductase complex component B subunit beta: Desor_2141.
Molybdoenzyme molybdenum cofactor <=> Guanylyl molybdenum cofactor. Molybdoenzyme molybdenum cofactor + GTP <=> Guanylyl molybdenum cofactor + Diphosphate (R11581, EC 2.7.7.77). Catalysed by molybdenum cofactor guanylyltransferase: Desor_0663.
Molybdoenzyme molybdenum cofactor <=> Cytidylyl molybdenum cofactor. Molybdoenzyme molybdenum cofactor + CTP <=> Cytidylyl molybdenum cofactor + Diphosphate (R11582, EC 2.7.7.76). Catalysed by molybdenum cofactor cytidylyltransferase: Desor_1280, Desor_1378, Desor_4481.
Propanoate <=> Propanoyl-CoA. ATP + Propanoate + CoA <=> ADP + Orthophosphate + Propanoyl-CoA (R00920, EC 6.2.1.13). Catalysed by acetate---CoA ligase (ADP-forming): Desor_1876, Desor_3004, Desor_4353.
Propanoate <=> Propanoyl-CoA. ATP + Propanoate + CoA <=> AMP + Diphosphate + Propanoyl-CoA (R00925, EC 6.2.1.1). Catalysed by acetyl-CoA synthetase: Desor_4056, Desor_4452.
Propanoate <=> Propanoyl-CoA. Acetyl-CoA + Propanoate <=> Acetate + Propanoyl-CoA (R00928, EC 2.8.3.1). Catalysed by propionate CoA-transferase: Desor_3045, Desor_3090.
Propanoate <=> Propanoyl phosphate. ATP + Propanoate <=> ADP + Propanoyl phosphate (R01353, EC 2.7.2.1). Catalysed by acetate kinase: Desor_4710.
D-Tagatose 6-phosphate <=> D-Tagatose 1,6-bisphosphate. D-Tagatose 6-phosphate + ATP <=> D-Tagatose 1,6-bisphosphate + ADP (R03236, EC 2.7.1.11). Catalysed by 6-phosphofructokinase 1: Desor_3357; ATP-dependent phosphofructokinase / diphosphate-dependent phosphofructokinase: Desor_0732.
D-Tagatose 6-phosphate <=> D-Tagatose 1,6-bisphosphate. CTP + D-Tagatose 6-phosphate <=> CDP + D-Tagatose 1,6-bisphosphate (R03237, EC 2.7.1.11). Catalysed by 6-phosphofructokinase 1: Desor_3357.
D-Tagatose 6-phosphate <=> D-Tagatose 1,6-bisphosphate. UTP + D-Tagatose 6-phosphate <=> UDP + D-Tagatose 1,6-bisphosphate (R03238, EC 2.7.1.11). Catalysed by 6-phosphofructokinase 1: Desor_3357.
D-Tagatose 6-phosphate <=> D-Tagatose 1,6-bisphosphate. ITP + D-Tagatose 6-phosphate <=> IDP + D-Tagatose 1,6-bisphosphate (R03239, EC 2.7.1.11). Catalysed by 6-phosphofructokinase 1: Desor_3357.
Glycerone <=> Glycerol. Glycerol + NAD+ <=> Glycerone + NADH + H+ (R01034, EC 1.1.1.6). Catalysed by glycerol dehydrogenase: Desor_4962.
Agmatine <=> N-Carbamoylputrescine. Agmatine + H2O <=> N-Carbamoylputrescine + Ammonia (R01416, EC 3.5.3.12). Catalysed by agmatine deiminase: Desor_4017.
N-Carbamoylputrescine <=> Putrescine. N-Carbamoylputrescine + H2O <=> Putrescine + CO2 + Ammonia (R01152, EC 3.5.1.53). Catalysed by N-carbamoylputrescine amidase: Desor_4016.
4-Aminobutyraldehyde <=> 4-Aminobutanoate. 4-Aminobutyraldehyde + NADP+ + H2O <=> 4-Aminobutanoate + NADPH + H+ (R01986, EC 1.2.1.3). Catalysed by aldehyde dehydrogenase (NAD+): Desor_4311.
4-Aminobutyraldehyde <=> 4-Aminobutanoate. 4-Aminobutyraldehyde + NAD+ + H2O <=> 4-Aminobutanoate + NADH + H+ (R02549, EC 1.2.1.3). Catalysed by aldehyde dehydrogenase (NAD+): Desor_4311.
Putrescine <=> 4-Aminobutyraldehyde. Putrescine + Pyruvate <=> 4-Aminobutyraldehyde + L-Alanine (R08714, EC 2.6.1.113). Catalysed by putrescine---pyruvate transaminase: Desor_1131.
Agmatine <=> N1-[(S)-3-amino-3-carboxypropyl]agmatine. N1-[(S)-3-amino-3-carboxypropyl]agmatine + NADP+ + H2O <=> Agmatine + L-Aspartate 4-semialdehyde + NADPH + H+ (R13291, EC 1.5.1.55). Catalysed by carboxyaminopropylagmatine dehydrogenase: Desor_2019.
N1-[(S)-3-amino-3-carboxypropyl]agmatine <=> N1-(3-Aminopropyl)agmatine. N1-[(S)-3-amino-3-carboxypropyl]agmatine <=> N1-(3-Aminopropyl)agmatine + CO2 (R13284, EC 4.1.1.127). Catalysed by carboxyaminopropylagmatine decarboxylase: Desor_2020.
3,4-Dihydroxymandelaldehyde <=> 3,4-Dihydroxyphenylethyleneglycol. 3,4-Dihydroxyphenylethyleneglycol + NAD+ <=> 3,4-Dihydroxymandelaldehyde + NADH + H+ (R04880, EC 1.1.1.1). Catalysed by alcohol dehydrogenase: Desor_1291, Desor_3665.

Name of this pathway: Metabolic pathways - Desulfosporosinus orientis
KEGG pathway dor01100
